One subsystem of Lactobacillus paracasei strain L9 (Tjmoutinho/Lactobacillus), a genome-scale metabolic model of Lacticaseibacillus paracasei: 3 reactions and 4 genes.
The model file names no subsystems; reactions are grouped by the subsystem or pathway that their identifiers have in BiGG, VMH, KEGG or MetaCyc, so a group may be only a fragment of its pathway.

1. ATP:acetate phosphotransferase, EC 2.7.2.1, 2.7.2.15
   ATP + Acetate ⇌ ADP + Acetylphosphate  (cytosol)
   Genes: 1597_._20_._peg_._181 or 1597_._20_._peg_._2327

2. acetyl-CoA:phosphate acetyltransferase, EC 2.3.1.8
   Phosphate + Acetyl-CoA ⇌ CoA + Acetylphosphate  (cytosol)
   Genes: 1597_._20_._peg_._1060

3. L-arginine:taurine amidinotransferase, EC 2.1.4.1
   L-Arginine + Taurine ⇌ Ornithine + Taurocyamine  (cytosol)
   Genes: 1597_._20_._peg_._2903

Genes: 1597_._20_._peg_._181, 1597_._20_._peg_._2327, 1597_._20_._peg_._2903, 1597_._20_._peg_._1060

Subsystem: Taurine and hypotaurine metabolism